Exchange and demand reactions in Anaerostipes hadrus BPB5
Subsystem of EMBL GEMs Anaerostipes hadrus BPB5, a genome-scale metabolic model of Anaerostipes hadrus BPB5. It holds 125 reactions.

Boundary reactions, extracellular space, both ways: D-Glucose; H2O; H+; 2 Hydroxymethyl phenol; 2-Phosphoglycolate; L-Leucine; L-Alanine; Chloride; L-alanine-D-glutamate-meso-2,6-diaminoheptanedioate-D-alanine; L-Arabinose; L Arabinitol; Acetoacetate; Acetaldehyde; N-Acetyl-D-glucosamine; Phosphate; Riboflavin; Ammonium; L-Malate; D-Alanyl-D-alanine; L-Cysteine; D-Alanine; L-Glutamine; Glycine; L-Serine; L-Threonine; L-Arginine; Cys-Gly; Maltose; Maltotriose; N-Acetyl-D-glucosamine(anhydrous)N-Acetylmuramic acid; Fe3+; Arbutin; L-Lysine; Ornithine; L-Ascorbate; Potassium; L-Proline; Cellobiose; Methanol; Alpha Methyl D glucoside; Beta Methylglucoside; Butanol; Benzoate; Calcium; 1,5-Diaminopentane; Magnesium; Mn2+; Co2+; Zinc; Succinate; Oxalate; CO2; Cytosine; Cu2+; O2; L-Glutamate; Deoxycytidine; 2-Dehydro-3-deoxy-D-gluconate; D-Lactate; Deoxyribose; D-Serine; Ethanolamine; Fe2+; D-Fructose; D-Galactose; D-Galactonate; Galactitol; D-Glyceraldehyde; Glycerol; Hydrogen sulfide; Protoheme; 4-Hydroxyphenylacetate; Hydroquinone; Hexanoate (n-C6:0); Taurine; Isocitrate; L-Isoleucine; Lactose; L-alanine-L-glutamate; L-Lactate; D-Mannose; Two linked disacharide pentapeptide murein units (uncrosslinked, middle of chain); Two disacharide linked murein units, pentapeptide crosslinked tetrapeptide (A2pm->D-ala) (middle of chain); Two disacharide linked murein units, pentapeptide corsslinked tripeptide (A2pm->A2pm) (middle of chain); Three linked disacharide pentapeptide murein units (uncrosslinked, middle of chain); Three disacharide linked murein units (pentapeptide crosslinked tetrapeptide (A2pm->D-ala) tetrapeptide corsslinked tetrapeptide (A2pm->D-ala)) (middle of chain); Two disacharide linked murein units, tetrapeptide corsslinked tetrapeptide (A2pm->D-ala) (middle of chain); Three disacharide linked murein units (tetrapeptide crosslinked tetrapeptide (A2pm->D-ala) & tetrapeptide corsslinked tetrapeptide (A2pm->D-ala)) (middle of chain); Two linked disacharide pentapeptide and tetrapeptide murein units (uncrosslinked, middle of chain); Two linked disacharide tetrapeptide murein units (uncrosslinked, middle of chain); Two linked disacharide tetrapeptide and tripeptide murein units (uncrosslinked, middle of chain); Two linked disacharide pentapeptide and tripeptide murein units (uncrosslinked, middle of chain); Melibiose; L-Methionine; D-Mannitol; Molybdate; Undecaprenyl-diphospho-N-acetylmuramoyl-(N-acetylglucosamine)-L-ala-D-glu-meso-2,6-diaminopimeloyl-D-ala-D-ala; Undecaprenyl diphosphate; Nitrite; Undecaprenyl diphosphate galactose-rhamnose-mannose-abequose-acetyl; (R)-Pantothenate; Propionate (n-C3:0); Putrescine; Sulfate; L-Valine; Raffinose; Urea; D-Ribose; Salicin; L Sorbose; Sulfur; Sucrose; Thiamin; Trehalose; Tetradecenoate (n-C14:1); Trithionate; Undecaprenyl phosphate; Xanthine; D-Xylose.
Boundary reactions, cytosol, leaves the system: 4-Hydroxy-benzyl alcohol; 5'-deoxyribose; Lipoate (protein bound); Molybdate; (2R,4S)-2-methyl-2,3,3,4-tetrahydroxytetrahydrofuran; Siroheme.